One subsystem of . (ModelSEED/MicrobiomeNotebooks), a genome-scale metabolic model of Eubacterium ventriosum ATCC 27560: 8 reactions and 13 genes.
The model file names no subsystems; reactions are grouped by the subsystem or pathway that their identifiers have in BiGG, VMH, KEGG or MetaCyc, so a group may be only a fragment of its pathway.

- H+ + D-methylmalonyl-CoA → CO2 + Propionyl-CoA in the cytosol. (S)-methylmalonyl-CoA carboxy-lyase (propanoyl-CoA-forming) (EC 4.1.1.41, 4.1.1.94, 7.2.4.3), encoded by KGLJGB_08185 and (KGLJGB_08170 or KGLJGB_08190).
- Phosphate + Propionyl-CoA ⇌ CoA + Propionyl phosphate in the cytosol. propanoyl-CoA:phosphate propanoyltransferase (EC 2.3.1.-, 2.3.1.222, 2.3.1.8), encoded by KGLJGB_08255.
- Glycerone-phosphate → Phosphate + 2-Oxopropanal in the cytosol. glycerone-phosphate phosphate-lyase (methylglyoxal-forming) (EC 4.2.3.3), encoded by KGLJGB_08565.
- NADPH + H+ + 2-Oxopropanal ⇌ NADP + Acetol in the cytosol. aldose reductase (methylglyoxal) (EC 1.1.1.-), encoded by KGLJGB_10690.
- NAD + 1,2-Propanediol ⇌ NADH + H+ + L-Lactaldehyde in the cytosol. Propane-1,2-diol:NAD+ oxidoreductase (EC 1.1.1.77), encoded by KGLJGB_04935.
- NADH + H+ + Propanal ⇌ NAD + Optal in the cytosol. Propane-1,3-diol:NAD+ 1-oxidoreductase (EC 1.1.1.1, 1.1.1.202), encoded by KGLJGB_11000 or KGLJGB_11915.
- CoA + 2-Oxobutyrate + 2 Oxidizedferredoxin → CO2 + H+ + Propionyl-CoA + 2 Reducedferredoxin in the cytosol. 2-oxobutanoate:ferredoxin 2-oxidoreductase (CoA-propanoylating) (EC 1.2.7.1, 1.2.7.2), encoded by KGLJGB_05940 and KGLJGB_05955 and KGLJGB_05950 and KGLJGB_05945.
- NH3 + 2-Oxobutyrate → 1-Aminocyclopropane-1-carboxylate + H2O in the cytosol. 1-aminocyclopropane-1-carboxylate aminohydrolase (isomerizing) (EC 3.5.99.7, 4.1.99.4-), no gene assigned.

Genes: KGLJGB_08185, KGLJGB_08170, KGLJGB_08190, KGLJGB_08565, KGLJGB_08255, KGLJGB_04935, KGLJGB_10690, KGLJGB_11000, KGLJGB_11915, KGLJGB_05940, KGLJGB_05955, KGLJGB_05950, KGLJGB_05945

Subsystem: Propanoate metabolism